inulin degradation in an organism or community that the file does not name
Subsystem of bin_140 (David-Lee86/min-com-choc), a genome-scale metabolic model of an organism or community that the file does not name. It holds 3 reactions and 1 gene.

- inulobiose + H2O → 2 D-fructofuranose in the cytosol. RXN-22587, encoded by bin_140_contig32_21452_22705_-.
- an inulin → an inulin + difructose anhydride III in the cytosol. (2->1)-beta-D-fructan lyase (alpha-D-fructofuranose-beta-D-fructofuranose-1,2':2,3'-dianhydride-forming), no gene assigned.
- difructose anhydride III + H2O → inulobiose in the cytosol. RXN-22585, no gene assigned.